Tryptophan metabolism in Saccharomyces cerevisiae S288C
Subsystem of Model Exported from COBRA Toolbox (hongzhonglu/yeast_GEM_multi_omics_analysis), a genome-scale metabolic model of Saccharomyces cerevisiae S288C. It holds 17 reactions and 13 genes.

reaction | equation | compartment | EC | gene rule | PMID
r_0176: aldehyde dehydrogenase (indole-3-acetaldehyde, NAD) | H2O + indol-3-ylacetaldehyde + NAD -> 2 H+ + indole-3-acetate + NADH | cytoplasm | - | ALD4 [YOR374W] | -
r_0178: aldehyde dehydrogenase (indole-3-acetaldehyde, NADP) | H2O + indol-3-ylacetaldehyde + NADP(+) -> 2 H+ + indole-3-acetate + NADPH | cytoplasm | - | ALD5 [YER073W] or ALD4 [YOR374W] | -
r_0567: indole-3-pyruvate decarboxylase | H+ + indole-3-pyruvate -> carbon dioxide + indol-3-ylacetaldehyde | cytoplasm | - | PDC6 [YGR087C] or PDC1 [YLR044C] or PDC5 [YLR134W] | -
r_0177: aldehyde dehydrogenase (indole-3-acetaldehyde, NADP) | H2O + indol-3-ylacetaldehyde + NADP(+) -> 2 H+ + indole-3-acetate + NADPH | cytoplasm | - | ALD6 [YPL061W] | -
r_4294: Indole-3-acetaldehyde:NAD+ oxidoreductase | H2O + indol-3-ylacetaldehyde + NAD -> 2 H+ + indole-3-acetate + NADH | cytoplasm | - | HFD1 [YMR110C] | -
r_0694: L-tryptophan:oxygen 2,3-oxidoreductase (decyclizing) | L-tryptophan + oxygen -> N-formyl-L-kynurenine | cytoplasm | - | BNA2 [YJR078W] | -
r_0762: N-formyl-L-kynurenine amidohydrolase | H2O + N-formyl-L-kynurenine -> formate + H+ + L-kynurenine | cytoplasm | - | BNA7 [YDR428C] | -
r_0670: kynureninase | H2O + L-kynurenine -> anthranilate + H+ + L-alanine | cytoplasm | - | BNA5 [YLR231C] | -
r_2112: kynurenine aminotransferase | L-kynurenine + pyruvate <-> H2O + L-alanine + kynurenic acid | cytoplasm | - | BNA3 [YJL060W] | -
r_2113: spontaneous kynurenic acid to quinaldic acid | 2 H+ + NADPH + kynurenic acid -> H2O + NADP(+) + quinaldic acid | cytoplasm | - | - | -
r_0671: kynurenine 3-monooxygenase | H+ + L-kynurenine + NADPH + oxygen -> 3-hydroxy-L-kynurenine + H2O + NADP(+) | cytoplasm | - | BNA4 [YBL098W] | -
r_0045: 3-hydroxy-L-kynurenine hydrolase | 3-hydroxy-L-kynurenine + H2O -> 3-hydroxyanthranilate + H+ + L-alanine | cytoplasm | - | BNA5 [YLR231C] | -
r_0058: 3-hydroxyanthranilate 3,4-dioxygenase | 3-hydroxyanthranilate + oxygen -> 2-amino-3-carboxymuconate-6-semialdehyde | cytoplasm | - | BNA1 [YJR025C] | -
r_2114: spontaneous 2-amino-3-carboxymuconate-6-semialdehyde to quinolinate | 2-amino-3-carboxymuconate-6-semialdehyde -> H+ + H2O + quinolinate | cytoplasm | - | - | -
r_4761: 3-hydroxykynurenine aminotransferase (2-oxoglutarate) | 2-oxoglutarate + 3-hydroxy-L-kynurenine -> H2O + L-glutamate + xanthurenate | cytoplasm | - | BNA3 [YJL060W] | -
r_4767: kynurenine aminotransferase (2-oxoglutarate) | 2-oxoglutarate + L-kynurenine -> L-glutamate + 4-(2-aminophenyl)-2,4-dioxobutanoate | cytoplasm | - | BNA3 [YJL060W] | -
r_4301: 5-Hydroxyindoleacetaldehyde:NAD+ oxidoreductase | H2O + NAD + 5-Hydroxyindoleacetaldehyde <-> 2 H+ + NADH + 5-Hydroxyindoleacetate | cytoplasm | - | HFD1 [YMR110C] | -

Genes: BNA5, BNA1, ALD4, ALD6, ALD5, PDC6, PDC1, PDC5, BNA4, BNA2, BNA7, BNA3, HFD1